A KEGG organism pathway
Organism: Streptomyces sp. CCM_MD2014 (Prokaryotes > Bacteria > Actinomycetota > Streptomyces)
The steps and any description are KEGG's general ones. This genome's genes are matched to them by orthology.

Reaction sequence 1:
1. Sulfate <=> Adenylyl sulfate. ATP + Sulfate <=> Diphosphate + Adenylyl sulfate (R00529, EC 2.7.7.4). Catalysed by sulfate adenylyltransferase subunit 1: NI25_08875; sulfate adenylyltransferase subunit 2: NI25_08870.
2. Adenylyl sulfate => 3'-Phosphoadenylyl sulfate. ATP + Adenylyl sulfate <=> ADP + 3'-Phosphoadenylyl sulfate (R00509, EC 2.7.1.25). Catalysed by adenylylsulfate kinase: NI25_08865.
3. 3'-Phosphoadenylyl sulfate => Sulfite. Thioredoxin + 3'-Phosphoadenylyl sulfate <=> Thioredoxin disulfide + Sulfite + Adenosine 3',5'-bisphosphate (R02021, EC 1.8.4.8). Catalysed by phosphoadenosine phosphosulfate reductase: NI25_08860.
4. Sulfite <=> Hydrogen sulfide. Hydrogen sulfide + 6 Oxidized ferredoxin + 3 H2O <=> Sulfite + 6 Reduced ferredoxin + 6 H+ (R00859, EC 1.8.7.1). Catalysed by sulfite reductase (ferredoxin): NI25_08850.

Further reactions:
O-Acetyl-L-serine + Hydrogen sulfide => L-Cysteine. O-Acetyl-L-serine + Hydrogen sulfide <=> L-Cysteine + Acetate (R00897, EC 2.5.1.47). Catalysed by cysteine synthase: NI25_34035.
Thiosulfate => Tetrathionate. 2 Thiosulfate + Decylubiquinone <=> Tetrathionate + Decylubiquinol (R07177, EC 1.8.5.2). Catalysed by thiosulfate dehydrogenase (quinone) large subunit: NI25_14985, NI25_03675.
O-Succinyl-L-homoserine + Hydrogen sulfide => Succinate + L-Homocysteine. O-Succinyl-L-homoserine + Hydrogen sulfide <=> L-Homocysteine + Succinate (R01288, EC 2.5.1.48). Catalysed by cystathionine gamma-synthase: NI25_14125.
Thiosulfate => Sulfite. Thiosulfate + Cyanide ion <=> Sulfite + Thiocyanate (R01931, EC 2.8.1.1). Catalysed by thiosulfate/3-mercaptopyruvate sulfurtransferase: NI25_21200, NI25_09955.
Taurine => Sulfite. Taurine + 2-Oxoglutarate + Oxygen <=> Sulfite + Aminoacetaldehyde + Succinate + CO2 (R05320, EC 1.14.11.17). Catalysed by taurine dioxygenase: NI25_35755.
Alkanesulfonate => Sulfite. Alkanesulfonate + Reduced FMN + Oxygen <=> Aldehyde + FMN + Sulfite + H2O (R07210, EC 1.14.14.5). Catalysed by FMN reductase: NI25_16615, NI25_34655; alkanesulfonate monooxygenase: NI25_26810.
Methanesulfonic acid => Sulfite. Methanesulfonic acid + Reduced FMN + Oxygen <=> FMN + Sulfite + H2O + Formaldehyde (R10206, EC 1.14.14.34, 1.14.14.5). Catalysed by FMN reductase: NI25_16615, NI25_34655; alkanesulfonate monooxygenase: NI25_26810.

Other genes on the map:
NI25_35585: ABC transporter [K15553]
NI25_35910: bicyclomycin resistance protein [K15553]
NI25_08885: sulfate ABC transporter substrate-binding protein [K15553]
NI25_16170: ABC transporter substrate-binding protein [K15553]
NI25_35580: ABC transporter permease [K15554]
NI25_35900: ABC transporter permease [K15554]
NI25_08895: sulfate ABC transporter permease [K15554]
NI25_16175: ABC transporter permease [K15554]
NI25_16180: ABC transporter ATP-binding protein [K15555; EC 7.6.2.14]
NI25_35905: ATP-binding protein [K15555; EC 7.6.2.14]
NI25_08890: sulfate ABC transporter ATP-binding protein [K15555; EC 7.6.2.14]

The pathway described above: Sulfur metabolism - Streptomyces sp. CCM_MD2014
KEGG pathway strd00920
Class: Metabolism > Energy metabolism

Sulfur is an essential element for life and the metabolism of organic sulfur compounds plays an important role in the global sulfur cycle. Sulfur occurs in various oxidation states ranging from +6 in sulfate to -2 in sulfide (H2S). Sulfate reduction can occur in both an energy consuming assimilatory pathway and an energy producing dissimilatory pathway. The assimilatory pathway, which is found in a wide range of organisms, produces reduced sulfur compounds for the biosynthesis of S-containing amino acids and does not lead to direct excretion of sulfide. In the dissimilatory pathway, which is restricted to obligatory anaerobic bacterial and archaeal lineages, sulfate (or sulfur) is the terminal electron acceptor of the respiratory chain producing large quantities of inorganic sulfide. Both pathways start from the activation of sulfate by reaction with ATP to form adenylyl sulfate (APS). In the assimilatory pathway APS is converted to 3'-phosphoadenylyl sulfate (PAPS) and then reduced to sulfite, and sulfite is further reduced to sulfide by the assimilatory sulfite reductase. In the dissimilatory pathway APS is directly reduced to sulfite, and sulfite is further reduced to sulfide by the dissimilatory sulfite reductase. The capacity for oxidation of sulfur is quite widespread among bacteria and archaea, comprising phototrophs and chemolithoautotrophs. The SOX (sulfur-oxidation) system is a well-known sulfur oxidation pathway and is found in both photosynthetic and non-photosynthetic sulfur-oxidizing bacteria. Green sulfur bacteria and purple sulfur bacteria carry out anoxygenic photosynthesis with reduced sulfur compounds such as sulfide and elemental sulfur, as well as thiosulfate (in some species with the SOX system), as the electron donor for photoautotrophic growth. In some chemolithoautotrophic sulfur oxidizers (such as Thiobacillus denitrificans), it has been suggested that dissimilatory sulfur reduction enzymes operate in the reverse direction, forming a sulfur oxidation pathway from sulfite to APS and then to sulfate.

Modules complete in this genome:
Assimilatory sulfate reduction, sulfate => H2S (M00176)
